Fatty Acid Degradation in Shewanella loihica PV-4
Subsystem of KBase model GCF_000016065.1, a genome-scale metabolic model of Shewanella loihica PV-4. It holds 7 reactions and 14 genes.
The model file names no subsystems; reactions are grouped by the subsystem or pathway that their identifiers have in BiGG, VMH, KEGG or MetaCyc, so a group may be only a fragment of its pathway.

1. (S)-3-Hydroxybutanoyl-CoA:NAD+ oxidoreductase (rxn01451_c0), EC 1.1.1.211, 1.1.1.35
   NAD + (S)-3-Hydroxybutyryl-CoA <-> NADH + H+ + Acetoacetyl-CoA  (cytosol)
   Genes: SHEW_RS00105 and SHEW_RS12550 and SHEW_RS14785 and SHEW_RS08650

2. Acetyl-CoA:acetyl-CoA C-acetyltransferase (rxn00178_c0), EC 2.3.1.9
   2 Acetyl-CoA <-> CoA + Acetoacetyl-CoA  (cytosol)
   Genes: SHEW_RS08635 or (SHEW_RS14755 and SHEW_RS12555 and SHEW_RS00100) or (SHEW_RS14755 and SHEW_RS12555 and SHEW_RS00100)

3. acyl-CoA dehydrogenase (octanoyl-CoA) (rxn10011_c0)
   NADH + H+ + (2E)-Octenoyl-CoA -> NAD + Octanoyl-CoA  (cytosol)
   Genes: SHEW_RS15545 and SHEW_RS10620 and SHEW_RS10940

4. acyl-CoA dehydrogenase (tetradecanoyl-CoA) (rxn10014_c0)
   NADH + H+ + (2E)-Tetradecenoyl-CoA -> NAD + Myristoyl-CoA  (cytosol)
   Genes: SHEW_RS10940 and SHEW_RS10620 and SHEW_RS15545

5. (S)-3-Hydroxybutanoyl-CoA 3-epimerase (rxn02345_c0), EC 5.1.2.3
   (S)-3-Hydroxybutyryl-CoA <-> (R)-3-Hydroxybutanoyl-CoA  (cytosol)
   Genes: SHEW_RS00105 and SHEW_RS12550 and SHEW_RS14785

6. (S)-3-Hydroxybutanoyl-CoA hydro-lyase (rxn02167_c0), EC 4.2.1.-, 4.2.1.17, 4.2.1.55
   (S)-3-Hydroxybutyryl-CoA <-> H2O + Crotonyl-CoA  (cytosol)
   Genes: SHEW_RS02765 and SHEW_RS00105 and SHEW_RS14785 and SHEW_RS12550 and SHEW_RS02335

7. Butanoyl-CoA:oxygen 2-oxidoreductase (rxn00872_c0), EC 1.3.3.6, 1.3.8.1, 1.3.99.-
   Crotonyl-CoA + FADH2 -> FAD + H+ + Butyryl-CoA  (cytosol)
   Genes: SHEW_RS13305

Genes: SHEW_RS00105, SHEW_RS12550, SHEW_RS14785, SHEW_RS08650, SHEW_RS08635, SHEW_RS14755, SHEW_RS12555, SHEW_RS00100, SHEW_RS15545, SHEW_RS10620, SHEW_RS10940, SHEW_RS13305, SHEW_RS02765, SHEW_RS02335